Achromobacter xylosoxidans GCA_000186185.1 (cristalzucsd/Achromobacter_xylosoxidans), a genome-scale metabolic model of Achromobacter xylosoxidans: subsystems with one or two reactions
The model file names no subsystems; reactions are grouped by the subsystem or pathway that their identifiers have in BiGG, VMH, KEGG or MetaCyc, so a group may be only a fragment of its pathway.

- H2O + CO2 ⇌ H+ + Bicarbonate in the cytoplasm. HCO3 equilibration reaction (EC 4.2.1.1), encoded by G_EFV85634__46__1 or G_EFV81809__46__1.
Subsystem: Butanoate metabolism

- O2 + 2 H2O + Urate → Hydrogen peroxide + CO2 + Allantoin in the cytoplasm. Uricase (EC 1.7.3.3), encoded by G_EFV82430__46__1.
Subsystem: Nucleotides and nucleic acids

- NAD+ + H2O + Betaine aldehyde → 2 H+ + Glycine betaine + NADH in the cytoplasm. Betaine-aldehyde dehydrogenase (EC 1.2.1.8), encoded by G_EFV83972__46__1.
Subsystem: Glycine, serine and threonine metabolism

- NADP+ + H2O + Betaine aldehyde → 2 H+ + Glycine betaine + NADPH in the cytoplasm. Betaine-aldehyde dehydrogenase (EC 1.2.1.8), encoded by G_EFV83972__46__1.
Subsystem: Alternate Carbon and Nitrogen source, Amines and Polyamines Metabolism

- Hydrogen cyanide + Thiosulfate → Thiocyanate + H+ + Sulfite in the cytoplasm. Cyanide sulfurtransferase (EC 2.8.1.1), encoded by G_EFV83388__46__1.
Subsystem: Sulfite metabolism

- 2 H+ + 2 Superoxide anion → O2 + Hydrogen peroxide in the cytoplasm. Superoxide dismutase (EC 1.15.1.1), encoded by G_EFV86542__46__1 or G_EFV86542__46__1 or G_EFV87630__46__1 or G_EFV85863__46__1.
- 2 Hydrogen peroxide → O2 + 2 H2O in the cytoplasm. Catalase (EC 1.11.1.21, 1.11.1.6), encoded by G_EFV87422__46__1 or G_EFV84220__46__1 or G_EFV82231__46__1 or G_EFV82231__46__1.
Subsystem: ROS Detoxification

- NAD+ + Choline → H+ + Betaine aldehyde + NADH in the cytoplasm. Choline dehydrogenase (EC 1.1.1.1), encoded by G_EFV85290__46__1 or G_EFV86167__46__1 or G_EFV82271__46__1.
Subsystem: Other Amino Acid Metabolism

- S-Adenosyl-L-methionine + Trans-Aconitate → S-Adenosyl-L-homocysteine + E-3-carboxy-2-pentenedioate 6-methyl ester in the cytoplasm. Trans-aconitate methyltransferase (EC 2.1.1.144), encoded by G_EFV84379__46__1.
- Trans-Aconitate ⇌ Cis-Aconitate in the cytoplasm. Aconitate isomerase (spontaneous) (EC 5.3.3.7), spontaneous (no gene).
Subsystem: Alternate Carbon

- ATP + H2O → H+ + ADP + Phosphate in the cytoplasm. ATP maintenance requirement (EC 3.6.1.5, 3.6.3.34, 3.6.3.20, 3.6.3.53, 3.6.3.8, 3.6.3.32, 3.6.4.12, 3.6.3.48, 3.6.3.40, 3.6.3.9, 3.6.3.23, 3.6.3.22, 3.6.3.54, 3.6.3.1, 3.6.1.8, 3.6.3.29, 3.6.3.17, 3.6.3.50, 3.6.3.39, 3.6.3.19, 3.6.3.4, 3.6.3.35, 3.6.3.16, 3.6.4.4, 3.6.3.37, 3.6.4.8, 3.6.3.31, 3.6.3.6, 3.6.4.5, 3.6.3.52, 3.6.3.2, 3.6.3.14, 3.6.3.51, 3.6.3.25, 3.6.3.38, 3.6.3.33, 3.6.3.43, 3.6.4.10, 3.6.4.13, 3.6.3.3, 3.6.3.10, 3.6.3.24, 3.6.3.44, 3.6.3.15, 3.6.3.5, 3.6.1.3, 3.6.1.15, 3.6.4.2, 3.6.4.3, 3.6.3.42, 3.6.3.11, 3.6.3.28, 3.6.3.30, 3.6.4.1, 3.6.4.11, 3.6.3.47, 3.6.4.6, 3.6.3.36, 3.6.3.21, 3.6.3.12, 3.6.3.18, 3.6.3.26, 3.6.3.27, 3.6.3.7, 3.6.4.9, 3.6.4.7, 3.6.3.46, 3.6.3.41, 3.6.3.49), no gene assigned.
- ATP + H2O → H+ + ADP + Phosphate in the cytoplasm. Nucleoside-triphosphatase (ATP) (EC 3.6.1.5, 3.6.3.34, 3.6.3.20, 3.6.3.53, 3.6.3.8, 3.6.3.32, 3.6.4.12, 3.6.3.48, 3.6.3.40, 3.6.3.9, 3.6.3.23, 3.6.3.22, 3.6.3.54, 3.6.3.1, 3.6.1.8, 3.6.3.29, 3.6.3.17, 3.6.3.50, 3.6.3.39, 3.6.3.19, 3.6.3.4, 3.6.3.35, 3.6.3.16, 3.6.4.4, 3.6.3.37, 3.6.4.8, 3.6.3.31, 3.6.3.6, 3.6.4.5, 3.6.3.52, 3.6.3.2, 3.6.3.14, 3.6.3.51, 3.6.3.25, 3.6.3.38, 3.6.3.33, 3.6.3.43, 3.6.4.10, 3.6.4.13, 3.6.3.3, 3.6.3.10, 3.6.3.24, 3.6.3.44, 3.6.3.15, 3.6.3.5, 3.6.1.3, 3.6.1.15, 3.6.4.2, 3.6.4.3, 3.6.3.42, 3.6.3.11, 3.6.3.28, 3.6.3.30, 3.6.4.1, 3.6.4.11, 3.6.3.47, 3.6.4.6, 3.6.3.36, 3.6.3.21, 3.6.3.12, 3.6.3.18, 3.6.3.26, 3.6.3.27, 3.6.3.7, 3.6.4.9, 3.6.4.7, 3.6.3.46, 3.6.3.41, 3.6.3.49), encoded by G_EFV83478__46__1 or G_EFV82773__46__1.
Subsystem: Biomass and maintenance functions

- ATP + H2O + Selenide → Phosphate + AMP + Selenophosphate in the cytoplasm. Selenophosphate synthase (EC 2.7.9.3), encoded by G_EFV87240__46__1.
Subsystem: Selenoamino acid metabolism

- Hydrogen peroxide + Reduced thioredoxin → Oxidized thioredoxin + 2 H2O in the cytoplasm. Hydrogen peroxide reductase (thioredoxin) (EC 1.11.1.15, 1.11.1.16), encoded by (G_EFV82578__46__1 and G_EFV82579__46__1) or G_EFV83325__46__1 or G_EFV86384__46__1 or G_EFV83596__46__1 or G_EFV87652__46__1 or G_EFV83615__46__1.
Subsystem: Cofactor and Prosthetic Group Metabolism

- 2 Flavodoxin semi oxidized + NADPH → 2 Flavodoxin reduced + H+ + NADP+ in the cytoplasm. Flavodoxin reductase (NADPH), encoded by G_EFV82545__46__1.
Subsystem: Iron uptake and metabolism

- 3-Oxoadipyl-CoA + CoA → Acetyl-CoA + Succinyl-CoA in the cytoplasm. 3-oxoadipyl-CoA thiolase (EC 2.3.1.16, 2.3.1.174), encoded by G_EFV84776__46__1 or G_EFV84718__46__1 or G_EFV86547__46__1 or G_EFV85576__46__1 or G_EFV85602__46__1 or G_EFV85610__46__1 or G_EFV84044__46__1 or G_EFV84056__46__1 or G_EFV86089__46__1 or G_EFV87627__46__1.
Subsystem: Benzoate degradation

- 2 Reduced glutathione + Hydrogen peroxide → 2 H2O + Oxidized glutathione in the cytoplasm. Glutathione peridoxase (EC 1.11.1.9), encoded by G_EFV86384__46__1.
Subsystem: Glutathione metabolism

- Hydroxymethylglutaryl CoA → Acetyl-CoA + Acetoacetate in the cytoplasm. Hydroxymethylglutaryl-CoA lyase (EC 4.1.3.4), encoded by G_EFV81947__46__1.
Subsystem: Terpenoid backbone biosynthesis

- H2O + FMN → Phosphate + Riboflavin in the cytoplasm. Acid phosphatase (FMN) (EC 3.1.3.102, 3.1.3.2), encoded by G_EFV84074__46__1.
Subsystem: Riboflavin metabolism